Phycisphaera-mikurensis (paromita98/RECONSTRUCTION-OF-GENOME-SCALE-METABOLIC-MODEL): Reactions with no subsystem (part 2 of 2)
Organism: Phycisphaera mikurensis
265 reactions and 54 genes.

122. ATP:dephospho-CoA 3'-phosphotransferase, EC 2.7.1.24
   ATP + Dephospho-CoA => H+ + ADP + CoA  (cytosol)

123. isoheptadecanoyl-CDPdiacylglycerol-serine O-phosphatidyltransferase, EC 2.7.8.8
   L-Serine + CDP-1,2-diisoheptadecanoylglycerol => 2 H+ + CMP + Diisoheptadecanoylphosphatidylserine  (cytosol)

124. isoheptadecanoyl-phosphatidylserine decarboxylase, EC 4.1.1.65
   2 H+ + Diisoheptadecanoylphosphatidylserine <=> CO2 + Diisoheptadecanoylphosphatidylethanolamine  (cytosol)

125. anteisoheptadecanoyl-CDPdiacylglycerol-serine O-phosphatidyltransferase, EC 2.7.8.8
   L-Serine + CDP-1,2-dianteisoheptadecanoylglycerol => 2 H+ + CMP + Dianteisoheptadecanoylphosphatidylserine  (cytosol)

126. anteisoheptadecanoyl-phosphatidylserine decarboxylase, EC 4.1.1.65
   2 H+ + Dianteisoheptadecanoylphosphatidylserine <=> CO2 + Dianteisoheptadecanoylphosphatidylethanolamine  (cytosol)

127. L-Serine hydro-lyase (adding homocysteine), EC 4.2.1.22, 4.2.1.21
   L-Serine + Selenohomocysteine <=> H2O + Selenocystathionine  (cytosol)

128. SERt2, EC 2.A.42.-.-
   H+ [extracellular space] + L-Serine [extracellular space] <=> H+ [cytosol] + L-Serine [cytosol]

129. rxn11140
   H2O [cytosol] + ATP [cytosol] + Maltodextrin [extracellular space] => H+ [cytosol] + ADP [cytosol] + Phosphate [cytosol] + Maltodextrin [cytosol]
   Genes: NC_017080_1_950462_949386

130. ammonia transporter
   H+ [extracellular space] + NH3 [extracellular space] => H+ [cytosol] + NH3 [cytosol]
   Genes: NC_017080_1_906799_908136

131. D-Glucosamine transport via proton antiport
   H+ [extracellular space] + GLUM [cytosol] => H+ [cytosol] + GLUM [extracellular space]
   Genes: NC_017080_1_950465_949386

132. D-glucosamine transport via PEP:Pyr PTS
   Phosphoenolpyruvate [cytosol] + GLUM [extracellular space] => Pyruvate [cytosol] + D-Glucosamine phosphate [cytosol]
   Genes: NC_017080_1_950465_949386

133. NADH-Ubiquinone Oxidoreductase (Na+ translocating)
   H+ [cytosol] + NADH [cytosol] + 2 Na+ [cytosol] + Ubiquinone-8 [cytosol] => NAD [cytosol] + 2 Na+ [extracellular space] + Ubiquinol-8 [cytosol]
   Genes: NC_017080_1_1720223_1721446 or NC_017080_1_1749514_1746470 or NC_017080_1_1752447_1755740 or NC_017080_1_2546206_2544491 or NC_017080_1_3000920_3002320 or NC_017080_1_3503247_3504587 or NC_017080_1_3576934_3578304 or NC_017080_1_744049_741830 or NC_017080_1_748737_747724

134. 4-Aminobutyrate transport via ABC system
   H2O [cytosol] + ATP [cytosol] + GABA [extracellular space] => H+ [cytosol] + ADP [cytosol] + Phosphate [cytosol] + GABA [cytosol]
   Genes: NC_017080_1_2719239_2718364

135. D-mannose transport via ABC system
   H2O [cytosol] + ATP [cytosol] + D-Mannose [extracellular space] => H+ [cytosol] + ADP [cytosol] + Phosphate [cytosol] + D-Mannose [cytosol]
   Genes: NC_017080_1_3282308_3283306 or NC_017080_1_950465_949386

136. D-mannitol transport via ABC system
   H2O [cytosol] + ATP [cytosol] + D-Mannitol [extracellular space] => H+ [cytosol] + ADP [cytosol] + Phosphate [cytosol] + D-Mannitol [cytosol]
   Genes: NC_017080_1_950462_949386

137. Deoxycholate transporter
   H+ [cytosol] + Deoxycholate [cytosol] <=> H+ [extracellular space] + Deoxycholate [extracellular space]
   Genes: NC_017080_1_1749520_1746392 or NC_017080_1_1752447_1755740

138. H2Ot5
   H2O [extracellular space] <=> H2O [cytosol]

139. CO2 transporter via diffusion
   CO2 [extracellular space] <=> CO2 [cytosol]

140. O2 transport via diffusion
   O2 [extracellular space] <=> O2 [cytosol]

141. 5-Methylthio-D-ribose transport in/out via proton symport
   H+ [extracellular space] + 5-Methylthio-D-ribose [extracellular space] <=> H+ [cytosol] + 5-Methylthio-D-ribose [cytosol]

142. propionate transp or t in via proton symp or t, EC 2.A.20.-.-
   H+ [extracellular space] + Propionate [extracellular space] <=> H+ [cytosol] + Propionate [cytosol]

143. (R)-Propane-1,2-diol transport via diffusion (extracellular to periplasm)
   (R)-1,2-Propanediol [cytosol] <=> (R)-1,2-Propanediol [extracellular space]

144. (S)-Propane-1,2-diol transport via diffusion (extracellular to periplasm)
   1,2-Propanediol [cytosol] <=> 1,2-Propanediol [extracellular space]

145. acetaldehyde transport via diffusion (extracellular to periplasm)
   Acetaldehyde [cytosol] <=> Acetaldehyde [extracellular space]

146. Cyanide transport via diffusion (extracellular to periplasm)
   HCN [cytosol] <=> HCN [extracellular space]

147. Dimethyl sulfoxide transport via diffusion (extracellular to periplasm)
   DMSO [cytosol] <=> DMSO [extracellular space]

148. Dimethyl sulfide transport via diffusion (extracellular to periplasm)
   Methyl sulfide [cytosol] <=> Methyl sulfide [extracellular space]

149. ethanol transport via diffusion (extracellular to periplasm)
   Ethanol [cytosol] <=> Ethanol [extracellular space]

150. formaldehyde transport via diffusion (extracellular to periplasm)
   Formaldehyde [cytosol] <=> Formaldehyde [extracellular space]

151. Glyceraldehyde transport via diffusion (extracellular to periplasm)
   D-Glyceraldehyde [cytosol] <=> D-Glyceraldehyde [extracellular space]

152. hydrogen peroxide transport via diffusion (external)
   H2O2 [cytosol] <=> H2O2 [extracellular space]

153. h2s transport (periplasm)
   H+ [cytosol] + H2S [cytosol] <=> H+ [extracellular space] + H2S [extracellular space]

154. Indole transport via diffusion (extracellular to periplasm)
   indol [cytosol] <=> indol [extracellular space]

155. molybdate transport via diffusion (extracellular to periplasm)
   Molybdate [cytosol] <=> Molybdate [extracellular space]

156. nitrious oxide transport via diffusion (extracellular to periplasm)
   Nitrous oxide [cytosol] <=> Nitrous oxide [extracellular space]

157. nitric oxide transport via diffusion (extracellular to periplasm)
   NO [cytosol] <=> NO [extracellular space]

158. propanal transport via diffusion (extracellular to periplasm)
   Propanal [cytosol] <=> Propanal [extracellular space]

159. Trimethylamine N-oxide transport via diffusion (extracellular to periplasm)
   (CH3)3NO [cytosol] <=> (CH3)3NO [extracellular space]

160. Methanethiol Transport
   MTTL [extracellular space] <=> MTTL [cytosol]

161. Methane Transport
   Methane [extracellular space] <=> Methane [cytosol]

162. CO transporter via diffusion
   H+ [extracellular space] + CO [cytosol] <=> H+ [cytosol] + CO [extracellular space]

163. Methanol diffusion
   Methanol [extracellular space] <=> Methanol [cytosol]

164. Nitrogen exchange, diffusion
   N2 [extracellular space] <=> N2 [cytosol]

165. Ex16
   hn [extracellular space] <=> hn [cytosol]

166. TrnRxn_cpd03662
   n-Butanol [cytosol] <=> n-Butanol [extracellular space]

167. Acetone diffusion
   Acetone [cytosol] <=> Acetone [extracellular space]

168. rxn90023_c0
   1,3-Propanediol [cytosol] <=> 1,3-Propanediol [extracellular space]

169. UTP:alpha-D-glucose-1-phosphate uridylyltransferase, EC 2.7.7.64, 2.7.7.9
   UTP + Glucose-1-phosphate <=> PPi + UDP-glucose  (cytosol)

170. galactosyltransferase I (LPS core synthesis)
   UDP-glucose + glucosyl-inner core oligosaccharide lipid A <=> UDP + galactosyl-glucosyl-inner core oligosaccharide lipid A  (cytosol)

171. glucosyltransferase II (LPS core synthesis)
   UDP-glucose + galactosyl-glucosyl-inner core oligosaccharide lipid A <=> UDP + glucosyl-galactosyl-glucosyl-inner core oligosaccharide lipid A  (cytosol)

172. glucosyltransferase III (LPS core synthesis)
   UDP-glucose + glucosyl-galactosyl-glucosyl-inner core oligosaccharide lipid A <=> UDP + glucosyl-glucosyl-galactosyl-glucosyl-inner core oligosaccharide lipid A  (cytosol)

173. heptosyltransferase IV (LPS core synthesis)
   ADP-L-glycero-D-manno-heptose + glucosyl-glucosyl-galactosyl-glucosyl-inner core oligosaccharide lipid A <=> ADP + core oligosaccharide lipid A  (cytosol)

174. glucosyltransferase I (LPS core synthesis)
   UDP-glucose + inner core oligosaccharide lipid A => 4 H+ + UDP + glucosyl-inner core oligosaccharide lipid A  (cytosol)

175. Glycolate:NAD+ oxidoreductase, EC 1.1.1.26
   NAD + Glycolate => H+ + Glyoxalate + NADH  (cytosol)

176. IMP 1,2-hydrolase (decyclizing), EC 2.1.2.3, 3.5.4.10
   H2O + IMP <=> FAICAR  (cytosol)

177. Pantothenate amidohydrolase, EC 3.5.1.22
   H2O + PAN <=> beta-Alanine + Pantoate  (cytosol)

178. (R)-Pantoate:NADP+ 2-oxidoreductase, EC 1.1.1.169
   NADP + Pantoate <=> H+ + NADPH + 2-Dehydropantoate  (cytosol)

179. 5,10-Methylenetetrahydrofolate:3-methyl-2-oxobutanoate hydroxymethyltransferase, EC 2.1.2.11
   H2O + 5-10-Methylenetetrahydrofolate + 3-Methyl-2-oxobutanoate <=> Tetrahydrofolate + 2-Dehydropantoate  (cytosol)

180. Uroporphyrinogen-III carboxy-lyase, EC 4.1.1.37
   4 H+ + UroporphyrinogenIII => 4 CO2 + CoproporphyrinogenIII  (cytosol)

181. coproporphyrinogen oxidase
   2 H+ + 2 O2 + CoproporphyrinogenIII => 2 CO2 + 2 H2O2 + ProtoporphyrinogenIX  (cytosol)

182. protoporphyrinogen oxidase (anaerobic), EC 1.3.3.4
   3 Fumarate + ProtoporphyrinogenIX => 3 Succinate + Protoporphyrin  (cytosol)

183. ATP:4-amino-2-methyl-5-phosphomethylpyrimidine phosphotransferase, EC 2.7.4.7
   H+ + ATP + 4-Amino-5-phosphomethyl-2-methylpyrimidine <=> ADP + 4-Amino-2-methyl-5-diphosphomethylpyrimidine  (cytosol)

184. (S)-Hydroxyhexanoyl-CoA:NAD+ oxidoreductase, EC 1.1.1.211
   NAD + (S)-Hydroxyhexanoyl-CoA <=> H+ + NADH + 3-Oxohexanoyl-CoA  (cytosol)

185. (S)-3-Hydroxybutanoyl-CoA:NADP+ oxidoreductase, EC 1.1.1.36
   2 H+ + NADPH + Acetoacetyl-CoA => NADP + 3-Hydroxybutanoyl-CoA  (cytosol)

186. rxn03874, EC 4.2.1.55
   H+ + H2O + Crotonyl-CoA <=> 3-Hydroxybutanoyl-CoA  (cytosol)

187. phosphate Na+ symporter
   Phosphate [extracellular space] + 2 Na+ [extracellular space] <=> Phosphate [cytosol] + 2 Na+ [cytosol]

188. NCAIR synthetase and NCAIR mutase
   ATP + H2CO3 + AIR => H+ + ADP + Phosphate + 5'-Phosphoribosyl-4-carboxy-5-aminoimidazole  (cytosol)

189. b-ketoacyl synthetase (Iso-C17:0)
   17 H+ + 12 NADPH + 6 Malonyl-CoA + Isovaleryl-CoA => 6 CO2 + 5 H2O + 12 NADP + 7 CoA + fa11  (cytosol)

190. b-ketoacyl synthetase (Anteiso-C17:0)
   17 H+ + 12 NADPH + 6 Malonyl-CoA + 2-Methylbutyryl-CoA => 6 CO2 + 5 H2O + 12 NADP + 7 CoA + fa12  (cytosol)

191. Inorganic phosphate transporter, EC 2.A.20.-.-
   Phosphate [extracellular space] + 2 H+ [extracellular space] <=> 2 H+ [cytosol] + Phosphate [cytosol]

192. (3R)-3-Hydroxybutanoyl-[acyl-carrier-protein] hydro-lyase, EC 2.3.1.85, 2.3.1.86, 4.2.1.58
   D-3-Hydroxydodecanoyl-[acp] => H2O + (2E)-Dodecenoyl-[acp]  (cytosol)

193. manganese transport in via proton antiport, EC 2.A.55.-.-
   2 H+ [cytosol] + Mn2+ [extracellular space] <=> Mn2+ [cytosol] + 2 H+ [extracellular space]

194. Endotoxin Synthesis (lauroyl transferase), EC 2.3.1.-, 2.3.1.241
   kdo2-lipid iva + Dodecanoyl-ACP => ACP + Lauroyl-KDO2-lipid IV(A)  (cytosol)

195. Endotoxin Synthesis (myristoyl transferase), EC 2.3.1.-
   Myristoyl-ACP + Lauroyl-KDO2-lipid IV(A) => ACP + kdo2-lipid a  (cytosol)

196. heptosyltransferase I (LPS core synthesis), EC 2.4.-.-
   ADP-L-glycero-D-manno-heptose + kdo2-lipid a => ADP + heptosyl-kdo2-lipidA  (cytosol)

197. heptosyltransferase II (LPS core synthesis), EC 2.-.-.-
   ADP-L-glycero-D-manno-heptose + heptosyl-kdo2-lipidA <=> ADP + heptosyl-heptosyl-kdo2-lipidA  (cytosol)

198. LPS heptose kinase I (LPS core synthesis)
   ATP + heptosyl-heptosyl-kdo2-lipidA => H+ + ADP + phospho-heptosyl-heptosyl-kdo2-lipidA  (cytosol)

199. heptosyltransferase III (LPS core synthesis)
   ADP-L-glycero-D-manno-heptose + phospho-heptosyl-heptosyl-kdo2-lipidA <=> ADP + heptosyl-phospho-heptosyl-heptosyl-kdo2-lipidA  (cytosol)

200. LPS heptose kinase II (LPS core synthesis)
   ATP + heptosyl-phospho-heptosyl-heptosyl-kdo2-lipidA => H+ + ADP + phospho-heptosyl-phospho-heptosyl-heptosyl-kdo2-lipidA  (cytosol)

201. 3-deoxy-D-manno-octulosonic acid transferase III (LPS core biosynthesis)
   CMP-KDO + phospho-heptosyl-phospho-heptosyl-heptosyl-kdo2-lipidA => H+ + CMP + kdo-phospho-heptosyl-phospho-heptosyl-heptosyl-kdo2-lipidA  (cytosol)

202. rhamnosyltransferase I (LPS core biosynthesis)
   4 H+ + dTDP-rhamnose + kdo-phospho-heptosyl-phospho-heptosyl-heptosyl-kdo2-lipidA => dTDP + inner core oligosaccharide lipid A  (cytosol)

203. NADH dehydrogenase (ubiquinone-8 & 3 protons) (periplasm), EC 1.6.5.3
   5 H+ [cytosol] + NADH [cytosol] + Ubiquinone-8 [cytosol] <=> NAD [cytosol] + 4 H+ [extracellular space] + Ubiquinol-8 [cytosol]

204. isoheptadecanoyl-glycerol-3-phosphate O-acyltransferase, EC 2.3.1.15
   Glycerol-3-phosphate + fa11coa => CoA + 1-isoheptadecanoyl-sn-glycerol 3-phosphate  (cytosol)

205. isoheptadecanoyl-1-acylglycerol-3-phosphate O-acyltransferase, EC 2.3.1.51
   fa11coa + 1-isoheptadecanoyl-sn-glycerol 3-phosphate => H+ + CoA + 1,2-diisoheptadecanoyl-sn-glycerol 3-phosphate  (cytosol)

206. isoheptadecanoyl-phosphatidate cytidylyltransferase, EC 2.7.7.41
   CTP + 1,2-diisoheptadecanoyl-sn-glycerol 3-phosphate <=> H+ + PPi + CDP-1,2-diisoheptadecanoylglycerol  (cytosol)

207. isoheptadecanoyl-CDPdiacylglycerol:sn-glycerol-3-phosphate 3-phosphatidyltransferase, EC 2.7.8.5
   Glycerol-3-phosphate + CDP-1,2-diisoheptadecanoylglycerol <=> CMP + Diisoheptadecanoylphosphatidylglycerophosphate  (cytosol)

208. isoheptadecanoyl-Phosphatidylglycerophosphate phosphohydrolase, EC 3.1.3.27
   H2O + Diisoheptadecanoylphosphatidylglycerophosphate => H+ + Phosphate + Diisoheptadecanoylphosphatidylglycerol  (cytosol)

209. anteisoheptadecanoyl-glycerol-3-phosphate O-acyltransferase, EC 2.3.1.15
   Glycerol-3-phosphate + fa12coa => CoA + 1-anteisoheptadecanoyl-sn-glycerol 3-phosphate  (cytosol)

210. anteisoheptadecanoyl-1-acylglycerol-3-phosphate O-acyltransferase, EC 2.3.1.51
   fa12coa + 1-anteisoheptadecanoyl-sn-glycerol 3-phosphate => H+ + CoA + 1,2-dianteisoheptadecanoyl-sn-glycerol 3-phosphate  (cytosol)

211. anteisoheptadecanoyl-phosphatidate cytidylyltransferase, EC 2.7.7.41
   CTP + 1,2-dianteisoheptadecanoyl-sn-glycerol 3-phosphate <=> H+ + PPi + CDP-1,2-dianteisoheptadecanoylglycerol  (cytosol)

212. anteisoheptadecanoyl-CDPdiacylglycerol:sn-glycerol-3-phosphate 3-phosphatidyltransferase, EC 2.7.8.5
   Glycerol-3-phosphate + CDP-1,2-dianteisoheptadecanoylglycerol <=> CMP + Dianteisoheptadecanoylphosphatidylglycerophosphate  (cytosol)

213. anteisoheptadecanoyl-Phosphatidylglycerophosphate phosphohydrolase, EC 3.1.3.27
   H2O + Dianteisoheptadecanoylphosphatidylglycerophosphate => H+ + Phosphate + Dianteisoheptadecanoylphosphatidylglycerol  (cytosol)

214. diaminopimelate dehydrogenase
   2 H+ + NH3 + NADPH + tetrahydrodipicolinate <=> NADP + meso-2,6-Diaminopimelate  (cytosol)

215. ATP:pantothenate 4'-phosphotransferase, EC 2.7.1.33
   ATP + PAN => H+ + ADP + 4-phosphopantothenate  (cytosol)

216. (3R)-3-Hydroxyacyl-CoA:NADP+ oxidoreductase, EC 1.1.1.36
   H+ + NADPH + 3-Oxooctanoyl-CoA <=> NADP + (R)-Hydroxyoctanoyl-CoA  (cytosol)

217. 2-(2-carboxy-4-methylthiazol-5-yl)ethyl phosphate isomerase, EC 5.3.99.10
   (2R,5Z)-4-methyl-5-[2-(phosphonatooxy)ethylidene]-2,5-dihydro-1,3-thiazole-2-carboxylate => 2-(2-Carboxy-4-methylthiazol-5-yl)ethyl phosphate  (cytosol)

218. glycine oxidase, EC 1.4.3.19
   O2 + Glycine => H+ + H2O2 + Iminoglycine  (cytosol)

219. ATP:[ThiS] adenylyltransferase, EC 2.7.7.73
   ATP + C-terminal Gly-Gly residue => PPi + Adenylated-ThiS-Proteins  (cytosol)

220. ferredoxin hydrogenase (chemiosmosis), EC 1.12.7.2
   4 H+ [cytosol] + 2 Reducedferredoxin [cytosol] <=> 2 H+ [extracellular space] + 2 Oxidizedferredoxin [cytosol] + H2 [cytosol]

221. methylene tetrahydrofolate reductase (bifurcating)
   2 NAD + 5-Methyltetrahydrofolate + 2 Reducedferredoxin <=> 2 NADH + 5-10-Methylenetetrahydrofolate + 2 Oxidizedferredoxin  (cytosol)

222. hydrogen transport via diffusion (extracellular to periplasm)
   H2 [cytosol] <=> H2 [extracellular space]

223. Hydrogen:NAD+ oxidoreductase, EC 1.12.1.2
   NAD + H2 <=> H+ + NADH  (cytosol)

224. ammonia monooxygenase, EC 1.14.99.39
   O2 + NH3 + Ubiquinol-8 => H+ + H2O + Ubiquinone-8 + Hydroxylamine  (cytosol)

225. hydroxylamine dehydrogenase, EC 1.7.2.6
   H2O [cytosol] + 4 Cytochrome c3+ [cytosol] + Hydroxylamine [cytosol] => 4 Cytochrome c2+ [cytosol] + Nitrite [cytosol] + 5 H+ [extracellular space]

226. nitrite transport in via proton symport, reversible
   H+ [extracellular space] + Nitrite [extracellular space] <=> H+ [cytosol] + Nitrite [cytosol]
   Genes: NC_017080_1_2406527_2405757

227. nitrite transport out via proton antiport
   Nitrite [cytosol] + H+ [extracellular space] => H+ [cytosol] + Nitrite [extracellular space]
   Genes: NC_017080_1_2406527_2405757

228. Quinone reductase
   2 Cytochrome c2+ [cytosol] + 3 H+ [extracellular space] + Ubiquinone-8 [cytosol] => H+ [cytosol] + 2 Cytochrome c3+ [cytosol] + Ubiquinol-8 [cytosol]

229. uricase, EC 1.7.3.3
   2 H2O + O2 + Urate => CO2 + H+ + H2O2 + Allantoin  (cytosol)

230. (S)-3-Hydroxybutanoyl-CoA hydro-lyase, EC 4.2.1.55
   (S)-3-Hydroxybutyryl-CoA <=> H2O + Crotonyl-CoA  (cytosol)

231. D-fructose transport in via proton symport
   H+ [extracellular space] + D-Fructose [extracellular space] <=> H+ [cytosol] + D-Fructose [cytosol]

232. myo-Inositol Synthesis, EC 3.1.3.25
   H2O + D-glucose-6-phosphate => Phosphate + L-Inositol  (cytosol)

233. 4-fumarylacetoacetate fumarylhydrolase, EC 3.7.1.2
   H2O + Fumarylacetoacetate => H+ + Fumarate + Acetoacetate  (cytosol)

234. Transport of dicarboxylates, extracellular, EC 2.A.56.-.-
   2 H+ [extracellular space] + Fumarate [extracellular space] <=> 2 H+ [cytosol] + Fumarate [cytosol]

235. nonpolar-amino-acid-transporting ATPase, EC 3.6.3.22
   H2O [cytosol] + ATP [cytosol] + L-Methionine [extracellular space] => H+ [cytosol] + ADP [cytosol] + Phosphate [cytosol] + L-Methionine [cytosol]

236. D-lactate transport via proton symport (periplasm)
   H+ [extracellular space] + D-Lactate [extracellular space] <=> H+ [cytosol] + D-Lactate [cytosol]

237. phosphoenolpyruvate:N-acetyl-D-mannosamine C-(1-carboxyvinyl)transferase (phosphate-hydrolysing, 2-carboxy-2-oxoethyl-forming), EC 2.5.1.56, 4.1.3.19
   H2O + Phosphoenolpyruvate + N-Acetyl-D-mannosamine => Phosphate + Neu5Ac  (cytosol)

238. N-acetylneuraminate proton symport
   H+ [extracellular space] + Neu5Ac [extracellular space] <=> H+ [cytosol] + Neu5Ac [cytosol]

239. rxn12029, EC 1.14.14.1
   2 O2 + 2 Reduced flavoprotein + Irinotecan => 2 H2O + 2 Oxidized flavoprotein + NPC + Glutaral  (cytosol)

240. TRANS-RXNAVI-26716.ce
   GTP [cytosol] + H+ [extracellular space] => H+ [cytosol] + GTP [extracellular space]

241. Na+/malate symporter
   2 Na+ [extracellular space] + L-Malate [extracellular space] <=> L-Malate [cytosol] + 2 Na+ [cytosol]

242. Riboflavin permease
   Riboflavin [extracellular space] <=> Riboflavin [cytosol]

243. zinc transport via ABC system, EC 3.A.1.15.-, 7.2.2.s
   H2O [cytosol] + ATP [cytosol] + Zn2+ [extracellular space] => H+ [cytosol] + ADP [cytosol] + Phosphate [cytosol] + Zn2+ [cytosol]
   Genes: NC_017080_1_1322208_1323911 or NC_017080_1_3023603_3022122 or NC_017080_1_3666526_3667356 or NC_017081_1_39922_42234 or NC_017081_1_50571_52301

244. Zn2+-exporting ATPase, EC 3.6.3.5, 7.2.2.j
   H2O [cytosol] + ATP [cytosol] + Zn2+ [cytosol] => H+ [cytosol] + ADP [cytosol] + Phosphate [cytosol] + Zn2+ [extracellular space]
   Genes: NC_017080_1_1322208_1323911 or NC_017080_1_3023603_3022122 or NC_017080_1_3666526_3667356 or NC_017081_1_39922_42234 or NC_017081_1_50571_52301

245. zinc (Zn+2) transport out via proton antiport (periplasm)
   Zn2+ [cytosol] + 2 H+ [extracellular space] <=> 2 H+ [cytosol] + Zn2+ [extracellular space]
   Genes: NC_017080_1_1749520_1746392 or NC_017080_1_1752447_1755740 or NC_017081_1_45893_49162

246. Cobalt-ABC transport
   H2O [cytosol] + ATP [cytosol] + Co2+ [extracellular space] => H+ [cytosol] + ADP [cytosol] + Phosphate [cytosol] + Co2+ [cytosol]
   Genes: NC_017081_1_50571_52301

247. Cobalt (Co+2) ABC transporter (periplasm)
   H2O [cytosol] + ATP [cytosol] + Co2+ [cytosol] => H+ [cytosol] + ADP [cytosol] + Phosphate [cytosol] + Co2+ [extracellular space]
   Genes: NC_017081_1_50571_52301

248. cobalt (Co+2) transport out via proton antiport (periplasm)
   Co2+ [cytosol] + 2 H+ [extracellular space] <=> 2 H+ [cytosol] + Co2+ [extracellular space]
   Genes: NC_017081_1_45893_49162

249. nickel transport via ABC system, EC 3.6.3.24, 7.2.2.i
   H2O [cytosol] + ATP [cytosol] + Ni2+ [extracellular space] => H+ [cytosol] + ADP [cytosol] + Phosphate [cytosol] + Ni2+ [cytosol]
   Genes: NC_017080_1_3282308_3283306 or NC_017081_1_50571_52301

250. Nickle (Ni+2) ABC transporter (periplasm)
   H2O [cytosol] + ATP [cytosol] + Ni2+ [cytosol] => H+ [cytosol] + ADP [cytosol] + Phosphate [cytosol] + Ni2+ [extracellular space]
   Genes: NC_017080_1_3282308_3283306 or NC_017081_1_50571_52301

251. nickle (Ni+2) transport out via proton antiport (periplasm)
   Ni2+ [cytosol] + 2 H+ [extracellular space] <=> 2 H+ [cytosol] + Ni2+ [extracellular space]
   Genes: NC_017081_1_45893_49162

252. calcium efflux  via ABC system, EC 3.6.3.-, 3.6.3.8, 7.2.2.h
   H2O [cytosol] + ATP [cytosol] + Ca2+ [cytosol] => H+ [cytosol] + ADP [cytosol] + Phosphate [cytosol] + Ca2+ [extracellular space]
   Genes: NC_017080_1_2709535_2707403 or NC_017081_1_50523_52346

253. calcium transport in/out via proton antiporter, EC 2.A.19.-.-
   2 H+ [extracellular space] + Ca2+ [cytosol] <=> 2 H+ [cytosol] + Ca2+ [extracellular space]
   Genes: NC_017080_1_3000947_3002341

254. calcium transport via ABC system, EC 3.6.3.-
   H2O [cytosol] + ATP [cytosol] + Ca2+ [extracellular space] => H+ [cytosol] + ADP [cytosol] + Phosphate [cytosol] + Ca2+ [cytosol]
   Genes: NC_017080_1_2709535_2707403 or NC_017081_1_50523_52346

255. calcium / sodium antiporter (1:1)
   Ca2+ [cytosol] + 3 Na+ [extracellular space] => Ca2+ [extracellular space] + 3 Na+ [cytosol]
   Genes: NC_017080_1_3000947_3002341

256. Cadmium-translocating P-type ATPase, EC 3.6.3.3, 3.6.3.46, 3.A.3.-.-
   H2O [cytosol] + ATP [cytosol] + Cd2+ [cytosol] => H+ [cytosol] + ADP [cytosol] + Phosphate [cytosol] + Cd2+ [extracellular space]
   Genes: NC_017080_1_1322340_1323854 or NC_017081_1_39922_42234 or NC_017081_1_50571_52301

257. cadmium (Cd+2) transport out via proton antiport (periplasm)
   H+ [extracellular space] + Cd2+ [cytosol] <=> H+ [cytosol] + Cd2+ [extracellular space]
   Genes: NC_017081_1_45893_49162

258. cadmium transport in via ABC system
   H2O [cytosol] + ATP [cytosol] + Cd2+ [extracellular space] => H+ [cytosol] + ADP [cytosol] + Phosphate [cytosol] + Cd2+ [cytosol]
   Genes: NC_017080_1_1322340_1323854 or NC_017081_1_39922_42234 or NC_017081_1_50571_52301

259. Copper-transporting ATPase, EC 3.6.3.-, 3.6.3.4, 3.A.3.-.-
   H2O [cytosol] + ATP [cytosol] + Cu2+ [cytosol] => H+ [cytosol] + ADP [cytosol] + Phosphate [cytosol] + Cu2+ [extracellular space]
   Genes: NC_017080_1_1322208_1323911 or NC_017081_1_39922_42234 or NC_017081_1_50571_52301

260. copper transport out via proton antiport
   H+ [extracellular space] + Cu2+ [cytosol] <=> H+ [cytosol] + Cu2+ [extracellular space]
   Genes: NC_017080_1_1749520_1746392 or NC_017080_1_1752447_1755740 or NC_017081_1_23716_20108 or NC_017081_1_45893_49162

261. Copper transport via ABC system
   H2O [cytosol] + ATP [cytosol] + Cu2+ [extracellular space] => H+ [cytosol] + ADP [cytosol] + Phosphate [cytosol] + Cu2+ [cytosol]
   Genes: NC_017080_1_1322208_1323911 or NC_017081_1_39922_42234 or NC_017081_1_50571_52301

262. formate transport in via proton symport
   H+ [extracellular space] + Formate [extracellular space] <=> H+ [cytosol] + Formate [cytosol]
   Genes: NC_017080_1_2404436_2402223

263. formate transport out via proton antiport
   Formate [cytosol] + H+ [extracellular space] => H+ [cytosol] + Formate [extracellular space]
   Genes: NC_017080_1_2404436_2402223

264. oxalate formate antiporter
   Formate [cytosol] + H+ [extracellular space] + Oxalate [extracellular space] <=> H+ [cytosol] + Oxalate [cytosol] + Formate [extracellular space]
   Genes: NC_017080_1_2404436_2402223

265. 5-formaminoimidazole-4-carboxamide-1-beta-D-ribofuranosyl 5'-monophosphate synthetase, EC 6.3.4.-, 6.3.4.23
   ATP + Formate + AICAR => ADP + Phosphate + FAICAR  (cytosol)